CDP-diacylglycerol biosynthesis II in an organism or community that the file does not name
Subsystem of bin_009 (David-Lee86/min-com-choc), a genome-scale metabolic model of an organism or community that the file does not name. It holds 4 reactions and 9 genes.

1. sn-Glycerol-3-phosphate:NAD+ 2-oxidoreductase (GLYC3PDEHYDROGBIOSYN-RXN)
   glycerone phosphate + NAD(P)H + H+ => sn-glycerol 3-phosphate + NAD(P)+  (cytosol)
   Genes: (bin_009_contig3_78393_78911_+) or (bin_009_contig3_78896_79348_+)

2. Glycerol-3-phosphate O-acyltransferase (RXN-10462)
   an acyl-[acyl-carrier protein] + sn-glycerol 3-phosphate => a 2-lysophosphatidate + a soluble [acyl-carrier protein]  (cytosol)
   Genes: (bin_009_contig19_103033_103713_-) or (bin_009_contig15_134115_134630_+) or (bin_009_contig19_102608_102994_-)

3. 1-acylglycerol-3-phosphate O-acyltransferase (1-ACYLGLYCEROL-3-P-ACYLTRANSFER-RXN)
   an acyl-[acyl-carrier protein] + a 2-lysophosphatidate => a phosphatidate + a soluble [acyl-carrier protein]  (cytosol)
   Genes: (bin_009_contig12_105537_105926_+) or (bin_009_contig12_104758_105582_+) or (bin_009_contig15_108524_109324_-)

4. CDP diglyceride pyrophosphorylase (CDPDIGLYSYN-RXN)
   CTP + a phosphatidate + H+ => a CDP-diacylglycerol + diphosphate  (cytosol)
   Genes: bin_009_contig15_246884_247714_-